stearate biosynthesis IV in an organism or community that the file does not name
Subsystem of GCA_000297775.1 (dienerlab/2026_strain_course), a genome-scale metabolic model of an organism or community that the file does not name. It holds 100 reactions and 10 genes.

1. Butanoate:CoA ligase (AMP-forming) (rxn00873_c0), EC 6.2.1.2, 6.2.1.3
   ATP + CoA + Butyrate → PPi + H+ + AMP + Butyryl-CoA  (cytosol)
   Genes: JH815513_1_61 or JH815513_1_62 or JH815514_1_201 or JH815514_1_47

2. Palmitate:CoA ligase (AMP-forming) (rxn00947_c0), EC 6.2.1.2, 6.2.1.3
   ATP + CoA + Palmitate → PPi + H+ + AMP + Palmitoyl-CoA  (cytosol)
   Genes: JH815513_1_61 or JH815513_1_62 or JH815514_1_201 or JH815514_1_47

3. FACOAL140(ISO) (rxn05247_c0), EC 6.2.1.2, 6.2.1.3
   ATP + CoA + fa1 → PPi + AMP + fa1coa  (cytosol)
   Genes: JH815513_1_61 or JH815513_1_62 or JH815514_1_201 or JH815514_1_47

4. FACOAL150(anteiso) (rxn05248_c0), EC 6.2.1.2, 6.2.1.3
   ATP + CoA + fa4 → PPi + AMP + fa4coa  (cytosol)
   Genes: JH815513_1_61 or JH815513_1_62 or JH815514_1_201 or JH815514_1_47

5. FACOAL150(ISO) (rxn05249_c0), EC 6.2.1.2, 6.2.1.3
   ATP + CoA + fa3 → PPi + AMP + fa3coa  (cytosol)
   Genes: JH815513_1_61 or JH815513_1_62 or JH815514_1_201 or JH815514_1_47

6. FACOAL160(ISO) (rxn05250_c0), EC 6.2.1.2, 6.2.1.3
   ATP + CoA + fa6 → PPi + AMP + fa6coa  (cytosol)
   Genes: JH815513_1_61 or JH815513_1_62 or JH815514_1_201 or JH815514_1_47

7. FACOAL170(anteiso) (rxn05251_c0), EC 6.2.1.2, 6.2.1.3
   ATP + CoA + fa12 → PPi + AMP + fa12coa  (cytosol)
   Genes: JH815513_1_61 or JH815513_1_62 or JH815514_1_201 or JH815514_1_47

8. FACOAL170(ISO) (rxn05252_c0), EC 6.2.1.2, 6.2.1.3
   ATP + CoA + fa11 → PPi + AMP + fa11coa  (cytosol)
   Genes: JH815513_1_61 or JH815513_1_62 or JH815514_1_201 or JH815514_1_47

9. (3R)-3-Hydroxybutanoyl-[acyl-carrier-protein] hydro-lyase (rxn05329_c0), EC 4.2.1.59
   (R)-3-Hydroxybutanoyl-[acyl-carrier protein] → H2O + But-2-enoyl-[acyl-carrier protein]  (cytosol)

10. 3-hydroxyacyl-[acyl-carrier-protein] dehydratase (n-C4:0) (rxn07981_c0), EC 4.2.1.59
   (R)-3-Hydroxyacyl-[acyl-carrier protein] ⇌ H2O + But-2-enoyl-[acyl-carrier protein]  (cytosol)

11. (3R)-3-Hydroxybutanoyl-[acyl-carrier-protein] hydro-lyase (rxn05330_c0), EC 2.3.1.85, 2.3.1.86
   D-3-Hydroxyhexanoyl-[acp] ⇌ H2O + (2E)-Hexenoyl-[acp]  (cytosol)
   Genes: JH815513_1_159 or JH815513_1_61 or JH815513_1_62 or JH815514_1_201 or JH815514_1_47

12. (3R)-3-Hydroxypalmitoyl-[acyl-carrier-protein] hydro-lyase (rxn05332_c0), EC 2.3.1.85, 2.3.1.86
   R-3-hydroxypalmitoyl-acyl-carrierprotein- ⇌ H2O + (2E)-Hexadecenoyl-[acp]  (cytosol)
   Genes: JH815513_1_159 or JH815513_1_61 or JH815513_1_62 or JH815514_1_201 or JH815514_1_47

13. (3R)-3-Hydroxybutanoyl-[acyl-carrier-protein] hydro-lyase (rxn05334_c0), EC 2.3.1.85, 2.3.1.86
   (R)-3-Hydroxyoctanoyl-[acyl-carrier protein] → H2O + (2E)-Octenoyl-[acp]  (cytosol)
   Genes: JH815513_1_159 or JH815513_1_61 or JH815513_1_62 or JH815514_1_201 or JH815514_1_47

14. (3R)-3-Hydroxypalmitoyl-[acyl-carrier-protein] hydro-lyase (rxn05335_c0), EC 2.3.1.85, 2.3.1.86
   HMA ⇌ H2O + (2E)-Tetradecenoyl-[acp]  (cytosol)
   Genes: JH815513_1_159 or JH815513_1_61 or JH815513_1_62 or JH815514_1_201 or JH815514_1_47

15. (3R)-3-Hydroxypalmitoyl-[acyl-carrier-protein]:NADP+ oxidoreductase (rxn05336_c0), EC 2.3.1.85, 2.3.1.86
   NADP + R-3-hydroxypalmitoyl-acyl-carrierprotein- ⇌ H+ + NADPH + 3-oxohexadecanoyl-acp  (cytosol)
   Genes: JH815513_1_159 or JH815513_1_290 or JH815513_1_61 or JH815513_1_62 or JH815514_1_201 or JH815514_1_47

16. (3R)-3-Hydroxyhexanoyl-[acyl-carrier-protein]:NADP+ oxidoreductase (rxn05337_c0), EC 2.3.1.85, 2.3.1.86
   NADP + D-3-Hydroxyhexanoyl-[acp] ⇌ H+ + NADPH + 3-Oxohexanoyl-[acp]  (cytosol)
   Genes: JH815513_1_159 or JH815513_1_290 or JH815513_1_61 or JH815513_1_62 or JH815514_1_201 or JH815514_1_47

17. (3R)-3-Hydroxybutanoyl-[acyl-carrier protein]:NADP+ oxidoreductase (rxn05339_c0), EC 2.3.1.85, 2.3.1.86
   NADP + (R)-3-Hydroxybutanoyl-[acyl-carrier protein] ⇌ H+ + NADPH + Acetoacetyl-ACP  (cytosol)
   Genes: JH815513_1_159 or JH815513_1_290 or JH815513_1_61 or JH815513_1_62 or JH815514_1_201 or JH815514_1_47

18. (3R)-3-Hydroxydodecanoyl-[acyl-carrier-protein]:NADP+ oxidoreductase (rxn05340_c0), EC 2.3.1.85, 2.3.1.86
   NADP + D-3-Hydroxydodecanoyl-[acp] ⇌ H+ + NADPH + 3-oxododecanoyl-acp  (cytosol)
   Genes: JH815513_1_159 or JH815513_1_290 or JH815513_1_61 or JH815513_1_62 or JH815514_1_201 or JH815514_1_47

19. (3R)-3-Hydroxyoctanoyl-[acyl-carrier-protein]:NADP+ oxidoreductase (rxn05341_c0), EC 2.3.1.85, 2.3.1.86
   NADP + (R)-3-Hydroxyoctanoyl-[acyl-carrier protein] ⇌ H+ + NADPH + 3-oxooctanoyl-acp  (cytosol)
   Genes: JH815513_1_159 or JH815513_1_290 or JH815513_1_61 or JH815513_1_62 or JH815514_1_201 or JH815514_1_47

20. (3R)-3-Hydroxytetradecanoyl-[acyl-carrier-protein]:NADP+ oxidoreductase (rxn05342_c0), EC 2.3.1.85, 2.3.1.86
   NADP + HMA ⇌ H+ + NADPH + 3-oxotetradecanoyl-acp  (cytosol)
   Genes: JH815513_1_159 or JH815513_1_290 or JH815513_1_61 or JH815513_1_62 or JH815514_1_201 or JH815514_1_47

21. Octanoyl-[acyl-carrier protein]:malonyl-[acyl-carrier-protein] C-acyltransferase (decarboxylating) (rxn05343_c0), EC 2.3.1.179, 2.3.1.41
   H+ + Octanoyl-ACP + Malonyl-acyl-carrierprotein- → CO2 + 3-oxodecanoyl-acp + ACP  (cytosol)
   Genes: JH815513_1_159 or JH815513_1_288 or JH815513_1_292 or JH815513_1_61 or JH815513_1_62 or JH815514_1_201 or JH815514_1_47

22. (3R)-3-Hydroxydecanoyl-[acyl-carrier-protein]:NADP+ oxidoreductase (rxn05338_c0), EC 2.3.1.85, 2.3.1.86
   H+ + NADPH + 3-oxodecanoyl-acp → NADP + (R)-3-Hydroxydecanoyl-[acyl-carrier protein]  (cytosol)
   Genes: JH815513_1_159 or JH815513_1_290 or JH815513_1_61 or JH815513_1_62 or JH815514_1_201 or JH815514_1_47

23. (3R)-3-Hydroxybutanoyl-[acyl-carrier-protein] hydro-lyase (rxn05333_c0), EC 2.3.1.85, 2.3.1.86
   (R)-3-Hydroxydecanoyl-[acyl-carrier protein] ⇌ H2O + (2E)-Decenoyl-[acp]  (cytosol)
   Genes: JH815513_1_159 or JH815513_1_61 or JH815513_1_62 or JH815514_1_201 or JH815514_1_47

24. Tetradecanoyl-[acyl-carrier protein]:malonyl-[acyl-carrier-protein] C-acyltransferase (decarboxylating) (rxn05344_c0), EC 2.3.1.179, 2.3.1.41
   H+ + Myristoyl-ACP + Malonyl-acyl-carrierprotein- → CO2 + 3-oxohexadecanoyl-acp + ACP  (cytosol)
   Genes: JH815513_1_159 or JH815513_1_288 or JH815513_1_292 or JH815513_1_61 or JH815513_1_62 or JH815514_1_201 or JH815514_1_47

25. dodecanoyl-[acyl-carrier-protein]:malonyl-[acyl-carrier-protein] C-acyltransferase (decarboxylating) (rxn05345_c0), EC 2.3.1.179, 2.3.1.41
   H+ + Dodecanoyl-ACP + Malonyl-acyl-carrierprotein- → CO2 + 3-oxotetradecanoyl-acp + ACP  (cytosol)
   Genes: JH815513_1_159 or JH815513_1_288 or JH815513_1_292 or JH815513_1_61 or JH815513_1_62 or JH815514_1_201 or JH815514_1_47

26. butyryl-[acyl-carrier protein]:malonyl-[acyl-carrier-protein] C-acyltransferase (decarboxylating) (rxn05346_c0), EC 2.3.1.179, 2.3.1.41
   H+ + Butyryl-ACP + Malonyl-acyl-carrierprotein- → CO2 + 3-Oxohexanoyl-[acp] + ACP  (cytosol)
   Genes: JH815513_1_159 or JH815513_1_288 or JH815513_1_292 or JH815513_1_61 or JH815513_1_62 or JH815514_1_201 or JH815514_1_47

27. Acyl-[acyl-carrier-protein]:malonyl-[acyl-carrier-protein] C-acyltransferase (decarboxylating) (rxn05347_c0), EC 2.3.1.179, 2.3.1.41
   H+ + Malonyl-acyl-carrierprotein- + Acetyl-ACP → CO2 + Acetoacetyl-ACP + ACP  (cytosol)
   Genes: JH815513_1_159 or JH815513_1_288 or JH815513_1_292 or JH815513_1_61 or JH815513_1_62 or JH815514_1_201 or JH815514_1_47

28. Decanoyl-[acyl-carrier protein]:malonyl-[acyl-carrier-protein] C-acyltransferase (decarboxylating) (rxn05348_c0), EC 2.3.1.179, 2.3.1.41
   H+ + Decanoyl-ACP + Malonyl-acyl-carrierprotein- → CO2 + 3-oxododecanoyl-acp + ACP  (cytosol)
   Genes: JH815513_1_159 or JH815513_1_288 or JH815513_1_292 or JH815513_1_61 or JH815513_1_62 or JH815514_1_201 or JH815514_1_47

29. hexanoyl-[acyl-carrier protein]:malonyl-[acyl-carrier-protein] C-acyltransferase (decarboxylating) (rxn05350_c0), EC 2.3.1.179, 2.3.1.41
   H+ + Hexanoyl-ACP + Malonyl-acyl-carrierprotein- → CO2 + 3-oxooctanoyl-acp + ACP  (cytosol)
   Genes: JH815513_1_159 or JH815513_1_288 or JH815513_1_292 or JH815513_1_61 or JH815513_1_62 or JH815514_1_201 or JH815514_1_47

30. 4-methyl-3-oxo-hexanoyl-ACP:NADP+ oxidoreductase (rxn05360_c0), EC 1.1.1.100
   H+ + NADPH + 4-methyl-3-oxo-hexanoyl-ACP ⇌ NADP + 4-methyl-3-hydroxy-hexanoyl-ACP  (cytosol)
   Genes: JH815513_1_290

31. 6-methyl-3-oxo-octanoyl-ACP:NADP+ oxidoreductase (rxn05364_c0), EC 1.1.1.100
   H+ + NADPH + 6-methyl-3-oxo-octanoyl-ACP ⇌ NADP + 6-methyl-3-hydroxy-octanoyl-ACP  (cytosol)
   Genes: JH815513_1_290

32. 8-methyl-3-oxo-decanoyl-ACP:NADP+ oxidoreductase (rxn05368_c0), EC 1.1.1.100
   H+ + NADPH + 8-methyl-3-oxo-decanoyl-ACP ⇌ NADP + 8-methyl-3-hydroxy-decanoyl-ACP  (cytosol)
   Genes: JH815513_1_290

33. 10-methyl-3-oxo-dodecanoyl-ACP:NADP+ oxidoreductase (rxn05372_c0), EC 1.1.1.100
   H+ + NADPH + 10-methyl-3-oxo-dodecanoyl-ACP ⇌ NADP + 10-methyl-3-hydroxy-dodecanoyl-ACP  (cytosol)
   Genes: JH815513_1_290

34. 12-methyl-3-oxo-tetra-decanoyl-ACP:NADP+ oxidoreductase (rxn05376_c0), EC 1.1.1.100
   H+ + NADPH + 12-methyl-3-oxo-tetra-decanoyl-ACP ⇌ NADP + 12-methyl-3-hydroxy-tetra-decanoyl-ACP  (cytosol)
   Genes: JH815513_1_290

35. 14-methyl-3-oxo-hexa-decanoyl-ACP:NADP+ oxidoreductase (rxn05380_c0), EC 1.1.1.100
   H+ + NADPH + 14-methyl-3-oxo-hexa-decanoyl-ACP ⇌ NADP + 14-methyl-3-hydroxy-hexa-decanoyl-ACP  (cytosol)
   Genes: JH815513_1_290

36. 5-methyl-3-oxo-hexanoyl-ACP:NADP+ oxidoreductase (rxn05385_c0), EC 1.1.1.100
   H+ + NADPH + 5-methyl-3-oxo-hexanoyl-ACP ⇌ NADP + 5-methyl-3-hydroxy-hexanoyl-ACP  (cytosol)
   Genes: JH815513_1_290

37. 7-methyl-3-oxo-octanoyl-ACP:NADP+ oxidoreductase (rxn05389_c0), EC 1.1.1.100
   H+ + NADPH + 7-methyl-3-oxo-octanoyl-ACP ⇌ NADP + 7-methyl-3-hydroxy-octanoyl-ACP  (cytosol)
   Genes: JH815513_1_290

38. 9-methyl-3-oxo-decanoyl-ACP:NADP+ oxidoreductase (rxn05393_c0), EC 1.1.1.100
   H+ + NADPH + 9-methyl-3-oxo-decanoyl-ACP ⇌ NADP + 9-methyl-3-hydroxy-decanoyl-ACP  (cytosol)
   Genes: JH815513_1_290

39. 11-methyl-3-oxo-dodecanoyl-ACP:NADP+ oxidoreductase (rxn05397_c0), EC 1.1.1.100
   H+ + NADPH + 11-methyl-3-oxo-dodecanoyl-ACP ⇌ NADP + 11-methyl-3-hydroxy-dodecanoyl-ACP  (cytosol)
   Genes: JH815513_1_290

40. 13-methyl-3-oxo-tetra-decanoyl-ACP:NADP+ oxidoreductase (rxn05401_c0), EC 1.1.1.100
   H+ + NADPH + 13-methyl-3-oxo-tetra-decanoyl-ACP ⇌ NADP + 13-methyl-3-hydroxy-tetra-decanoyl-ACP  (cytosol)
   Genes: JH815513_1_290

41. 15-methyl-3-oxo-hexa-decanoyl-ACP:NADP+ oxidoreductase (rxn05405_c0), EC 1.1.1.100
   H+ + NADPH + 15-methyl-3-oxo-hexa-decanoyl-ACP ⇌ NADP + 15-methyl-3-hydroxy-hexa-decanoyl-ACP  (cytosol)
   Genes: JH815513_1_290

42. 4-methyl-3-oxo-pentanoyl-ACP:NADP+ oxidoreductase (rxn05410_c0), EC 1.1.1.100
   H+ + NADPH + 4-methyl-3-oxo-pentanoyl-ACP ⇌ NADP + 4-methyl-3-hydroxy-pentanoyl-ACP  (cytosol)
   Genes: JH815513_1_290

43. 6-methyl-3-oxo-heptanoyl-ACP:NADP+ oxidoreductase (rxn05414_c0), EC 1.1.1.100
   H+ + NADPH + 6-methyl-3-oxo-heptanoyl-ACP ⇌ NADP + 6-methyl-3-hydroxy-heptanoyl-ACP  (cytosol)
   Genes: JH815513_1_290

44. 8-methyl-3-oxo-nonanoyl-ACP:NADP+ oxidoreductase (rxn05418_c0), EC 1.1.1.100
   H+ + NADPH + 8-methyl-3-oxo-nonanoyl-ACP ⇌ NADP + 8-methyl-3-hydroxy-nonanoyl-ACP  (cytosol)
   Genes: JH815513_1_290

45. 10-methyl-3-oxo-undecanoyl-ACP:NADP+ oxidoreductase (rxn05422_c0), EC 1.1.1.100
   H+ + NADPH + 10-methyl-3-oxo-undecanoyl-ACP ⇌ NADP + 10-methyl-3-hydroxy-undecanoyl-ACP  (cytosol)
   Genes: JH815513_1_290

46. 12-methyl-3-oxo-tridecanoyl-ACP:NADP+ oxidoreductase (rxn05426_c0), EC 1.1.1.100
   H+ + NADPH + 12-methyl-3-oxo-tridecanoyl-ACP ⇌ NADP + 12-methyl-3-hydroxy-tridecanoyl-ACP  (cytosol)
   Genes: JH815513_1_290

47. 14-methyl-3-oxo-pentadecanoyl-ACP:NADP+ oxidoreductase (rxn05430_c0), EC 1.1.1.100
   H+ + NADPH + 14-methyl-3-oxo-pentadecanoyl-ACP ⇌ NADP + 14-methyl-3-hydroxy-pentadecanoyl-ACP  (cytosol)
   Genes: JH815513_1_290

48. 3-Hydroxyoctodecanoyl-ACP:NADP+ oxidoreductase (rxn05461_c0), EC 1.1.1.100
   H+ + NADPH + 3-Oxooctodecanoyl-ACP ⇌ NADP + 3-Hydroxyoctodecanoyl-ACP  (cytosol)
   Genes: JH815513_1_290

49. Dodecanoyl-[acyl-carrier-protein] hydrolase (rxn06556_c0), EC 3.1.2.21
   H2O + Dodecanoyl-ACP → H+ + ACP + ddca  (cytosol)
   Genes: JH815519_1_159 or JH815519_1_173

50. acyl-coenzyme A ligase (rxn09452_c0), EC 6.2.1.2, 6.2.1.3
   ATP + CoA + ddca → PPi + H+ + AMP + Lauroyl-CoA  (cytosol)
   Genes: JH815513_1_61 or JH815513_1_62 or JH815514_1_201 or JH815514_1_47

51. (3R)-3-Hydroxypalmitoyl-[acyl-carrier protein] hydro-lyase (rxn06698_c0), EC 4.2.1.59
   R-3-hydroxypalmitoyl-acyl-carrierprotein- ⇌ H2O + 2-Hexadecenoyl-[acyl-carrier protein]  (cytosol)

52. 3-oxoacyl-[acyl-carrier-protein] synthase (n-C12:1) (rxn07997_c0), EC 2.3.1.179, 2.3.1.41
   H+ + Malonyl-acyl-carrierprotein- + cis-dec-3-enoyl-[acyl-carrier protein] → CO2 + ACP + 3-oxo-cis-dodec-5-enoyl-[acyl-carrier protein]  (cytosol)
   Genes: JH815513_1_288

53. 3-oxoacyl-[acyl-carrier-protein] reductase (n-C12:1) (rxn07987_c0), EC 1.1.1.100
   H+ + NADPH + 3-oxo-cis-dodec-5-enoyl-[acyl-carrier protein] ⇌ NADP + (R)-3-hydroxy-cis-dodec-5-enoyl-[acyl-carrier protein]  (cytosol)
   Genes: JH815513_1_290

54. 3-hydroxyacyl-[acyl-carrier-protein] dehydratase (n-C12:1) (rxn07976_c0), EC 4.2.1.59
   (R)-3-hydroxy-cis-dodec-5-enoyl-[acyl-carrier protein] → H2O + trans-3-cis-5-dodecenoyl-[acyl-carrier protein]  (cytosol)

55. 3-oxoacyl-[acyl-carrier-protein] synthase (n-C14:1) (rxn07998_c0), EC 2.3.1.179, 2.3.1.41
   H+ + Malonyl-acyl-carrierprotein- + cis-dodec-5-enoyl-[acyl-carrier protein] → CO2 + ACP + 3-oxo-cis-myristol-7-eoyl-[acyl-carrier protein]  (cytosol)
   Genes: JH815513_1_288

56. 3-oxoacyl-[acyl-carrier-protein] reductase (n-C14:1) (rxn07989_c0), EC 1.1.1.100
   H+ + NADPH + 3-oxo-cis-myristol-7-eoyl-[acyl-carrier protein] ⇌ NADP + (R)-3-hydroxy-cis-myristol-7-eoyl-[acyl-carrier protein]  (cytosol)
   Genes: JH815513_1_290

57. 3-hydroxyacyl-[acyl-carrier-protein] dehydratase (n-C14:1) (rxn07977_c0), EC 4.2.1.59
   (R)-3-hydroxy-cis-myristol-7-eoyl-[acyl-carrier protein] → H2O + trans-3-cis-7-myristoleoyl-[acyl-carrier protein]  (cytosol)

58. 3-oxoacyl-[acyl-carrier-protein] synthase (n-C16:1) (rxn08000_c0), EC 2.3.1.179, 2.3.1.41
   H+ + Malonyl-acyl-carrierprotein- + Tetradecenoyl-ACP → CO2 + ACP + 3-oxo-cis-palm-9-eoyl-[acyl-carrier protein]  (cytosol)
   Genes: JH815513_1_288

59. 3-oxoacyl-[acyl-carrier-protein] reductase (n-C16:1) (rxn07991_c0), EC 1.1.1.100
   H+ + NADPH + 3-oxo-cis-palm-9-eoyl-[acyl-carrier protein] ⇌ NADP + (R)-3-hydroxy-cis-palm-9-eoyl-[acyl-carrier protein]  (cytosol)
   Genes: JH815513_1_290

60. 3-hydroxyacyl-[acyl-carrier-protein] dehydratase (n-C16:1) (rxn07978_c0), EC 4.2.1.59
   (R)-3-hydroxy-cis-palm-9-eoyl-[acyl-carrier protein] → H2O + trans-3-cis-9-palmitoleoyl-[acyl-carrier protein]  (cytosol)

61. 3-oxoacyl-[acyl-carrier-protein] synthase (n-C18:0) (rxn08001_c0), EC 2.3.1.179, 2.3.1.41
   H+ + Malonyl-acyl-carrierprotein- + Palmitoyl-ACP → CO2 + ACP + 3-Oxooctadecanoyl-[acyl-carrier protein]  (cytosol)
   Genes: JH815513_1_288

62. 3-oxoacyl-[acyl-carrier-protein] reductase (n-C18:0) (rxn07992_c0), EC 1.1.1.100
   H+ + NADPH + 3-Oxooctadecanoyl-[acyl-carrier protein] ⇌ NADP + R-3-Hydroxyoctadecanoyl-acyl-carrierprotein-  (cytosol)
   Genes: JH815513_1_290

63. 3-hydroxyacyl-[acyl-carrier-protein] dehydratase (n-C18:0) (rxn07979_c0), EC 4.2.1.59
   R-3-Hydroxyoctadecanoyl-acyl-carrierprotein- → H2O + trans-octadec-2-enoyl-[acyl-carrier protein]  (cytosol)

64. 3-oxoacyl-[acyl-carrier-protein] synthase (n-C18:1) (rxn08002_c0), EC 2.3.1.179, 2.3.1.41
   H+ + Malonyl-acyl-carrierprotein- + Hexadecenoyl-ACP → CO2 + ACP + 3-oxo-cis-vacc-11-enoyl-[acyl-carrier protein]  (cytosol)
   Genes: JH815513_1_288

65. 3-oxoacyl-[acyl-carrier-protein] reductase (n-C18:1) (rxn07993_c0), EC 1.1.1.100
   H+ + NADPH + 3-oxo-cis-vacc-11-enoyl-[acyl-carrier protein] ⇌ NADP + (R)-3-hydroxy-cis-vacc-11-enoyl-[acyl-carrier protein]  (cytosol)
   Genes: JH815513_1_290

66. 3-hydroxyacyl-[acyl-carrier-protein] dehydratase (n-C18:1) (rxn07980_c0), EC 4.2.1.59
   (R)-3-hydroxy-cis-vacc-11-enoyl-[acyl-carrier protein] → H2O + trans-3-cis-11-vacceoyl-[acyl-carrier protein]  (cytosol)

67. fatty-acyl-ACP hydrolase (rxn08433_c0), EC 3.1.2.14
   H2O + Decanoyl-ACP → H+ + ACP + Decanoate  (cytosol)

68. fatty-acid--CoA ligase (decanoate), peroxisomal (rxn09453_c0), EC 6.2.1.2, 6.2.1.3
   ATP + CoA + Decanoate → PPi + H+ + AMP + Decanoyl-CoA  (cytosol)
   Genes: JH815513_1_61 or JH815513_1_62 or JH815514_1_201 or JH815514_1_47

69. fatty-acyl-ACP hydrolase (rxn08434_c0), EC 3.1.2.14
   H2O + Myristoyl-ACP → H+ + ACP + Myristic acid  (cytosol)

70. acyl-coenzyme A ligase (rxn05736_c0), EC 6.2.1.2, 6.2.1.3
   ATP + CoA + Myristic acid → PPi + H+ + AMP + Myristoyl-CoA  (cytosol)
   Genes: JH815513_1_61 or JH815513_1_62 or JH815514_1_201 or JH815514_1_47

71. fatty-acyl-ACP hydrolase (rxn08438_c0), EC 3.1.2.14
   H2O + Octanoyl-ACP → H+ + ACP + octanoate  (cytosol)

72. octanoyl-CoA ligase (rxn09444_c0), EC 6.2.1.2, 6.2.1.3
   ATP + CoA + octanoate → PPi + H+ + AMP + Octanoyl-CoA  (cytosol)
   Genes: JH815513_1_61 or JH815513_1_62 or JH815514_1_201 or JH815514_1_47

73. fatty-acid-CoA ligase (decanoate transport via vectoral Co-A coupling) (rxn08448_c0), EC 6.2.1.2, 6.2.1.3
   ATP [cytosol] + CoA [cytosol] + H+ [extracellular space] + Decanoate [extracellular space] → PPi [cytosol] + 2 H+ [cytosol] + AMP [cytosol] + Decanoyl-CoA [cytosol]
   Genes: JH815513_1_61 or JH815513_1_62 or JH815514_1_201 or JH815514_1_47

74. fatty-acid-CoA ligase (dodecanoate transport via vectoral Co-A coupling) (rxn08449_c0), EC 6.2.1.2, 6.2.1.3
   ATP [cytosol] + CoA [cytosol] + H+ [extracellular space] + ddca [extracellular space] → PPi [cytosol] + 2 H+ [cytosol] + AMP [cytosol] + Lauroyl-CoA [cytosol]
   Genes: JH815513_1_61 or JH815513_1_62 or JH815514_1_201 or JH815514_1_47

75. fatty-acid-CoA ligase (tetradecanoate transport via vectoral Co-A coupling) (rxn08450_c0), EC 6.2.1.2, 6.2.1.3
   ATP [cytosol] + CoA [cytosol] + H+ [extracellular space] + Myristic acid [extracellular space] → PPi [cytosol] + 2 H+ [cytosol] + AMP [cytosol] + Myristoyl-CoA [cytosol]
   Genes: JH815513_1_61 or JH815513_1_62 or JH815514_1_201 or JH815514_1_47

76. fatty-acid-CoA ligase (tetradecenoate transport via vectoral Co-A coupling) (rxn08451_c0), EC 6.2.1.2, 6.2.1.3
   ATP [cytosol] + CoA [cytosol] + H+ [extracellular space] + tetradecenoate [extracellular space] → PPi [cytosol] + H+ [cytosol] + AMP [cytosol] + Tetradecenoyl-CoA [cytosol]
   Genes: JH815513_1_61 or JH815513_1_62 or JH815514_1_201 or JH815514_1_47

77. fatty-acid-CoA ligase (hexadecanoate transport via vectoral Co-A coupling) (rxn08452_c0), EC 6.2.1.2, 6.2.1.3
   ATP [cytosol] + CoA [cytosol] + H+ [extracellular space] + Palmitate [extracellular space] → PPi [cytosol] + 2 H+ [cytosol] + AMP [cytosol] + Palmitoyl-CoA [cytosol]
   Genes: JH815513_1_61 or JH815513_1_62 or JH815514_1_201 or JH815514_1_47

78. fatty-acid-CoA ligase (hexadecenoate transport via vectoral Co-A coupling) (rxn08453_c0), EC 6.2.1.2, 6.2.1.3
   ATP [cytosol] + CoA [cytosol] + H+ [extracellular space] + hexadecenoate [extracellular space] → PPi [cytosol] + H+ [cytosol] + AMP [cytosol] + Hexadecenoyl-CoA [cytosol]
   Genes: JH815513_1_61 or JH815513_1_62 or JH815514_1_201 or JH815514_1_47

79. fatty-acid-CoA ligase (octadecanoate transport via vectoral Co-A coupling) (rxn08454_c0), EC 6.2.1.2, 6.2.1.3
   ATP [cytosol] + CoA [cytosol] + H+ [extracellular space] + ocdca [extracellular space] → PPi [cytosol] + 2 H+ [cytosol] + AMP [cytosol] + strcoa [cytosol]
   Genes: JH815513_1_61 or JH815513_1_62 or JH815514_1_201 or JH815514_1_47

80. fatty-acid-CoA ligase (octadecenoate transport via vectoral Co-A coupling) (rxn08455_c0), EC 6.2.1.2, 6.2.1.3
   ATP [cytosol] + CoA [cytosol] + H+ [extracellular space] + octadecenoate [extracellular space] → PPi [cytosol] + H+ [cytosol] + AMP [cytosol] + Octadecenoyl-CoA [cytosol]
   Genes: JH815513_1_61 or JH815513_1_62 or JH815514_1_201 or JH815514_1_47

81. fatty-acid-CoA ligase (hexanoate transport via vectoral Co-A coupling) (rxn08456_c0), EC 6.2.1.2, 6.2.1.3
   ATP [cytosol] + CoA [cytosol] + H+ [extracellular space] + Hexanoate [extracellular space] → PPi [cytosol] + 2 H+ [cytosol] + AMP [cytosol] + Hexanoyl-CoA [cytosol]
   Genes: JH815513_1_61 or JH815513_1_62 or JH815514_1_201 or JH815514_1_47

82. fatty-acid-CoA ligase (octanoate transport via vectoral Co-A coupling) (rxn08457_c0), EC 6.2.1.2, 6.2.1.3
   ATP [cytosol] + CoA [cytosol] + H+ [extracellular space] + octanoate [extracellular space] → PPi [cytosol] + 2 H+ [cytosol] + AMP [cytosol] + Octanoyl-CoA [cytosol]
   Genes: JH815513_1_61 or JH815513_1_62 or JH815514_1_201 or JH815514_1_47

83. fatty-acid--CoA ligase (octadecynoate) (rxn09447_c0), EC 6.2.1.2, 6.2.1.3
   ATP + CoA + octadecynoate → PPi + AMP + Octadecynoyl-CoA  (cytosol)
   Genes: JH815513_1_61 or JH815513_1_62 or JH815514_1_201 or JH815514_1_47

84. fatty-acyl-ACP hydrolase (rxn09456_c0), EC 3.1.2.14
   H2O + Octadecanoyl-ACP → H+ + ACP + ocdca  (cytosol)

85. acyl-coenzyme A ligase (rxn09449_c0), EC 6.2.1.2, 6.2.1.3
   ATP + CoA + ocdca → PPi + H+ + AMP + strcoa  (cytosol)
   Genes: JH815513_1_61 or JH815513_1_62 or JH815514_1_201 or JH815514_1_47

86. fatty-acid--CoA ligase (Iso-C16:1) (rxn10019_c0), EC 6.2.1.2, 6.2.1.3
   ATP + CoA + Fatty acid (Iso-C16:1) ⇌ PPi + H+ + AMP + Iso-C16:1 CoA  (cytosol)
   Genes: JH815513_1_61 or JH815513_1_62 or JH815514_1_201 or JH815514_1_47

87. fatty-acid--CoA ligase (anteiso-C17:1) (rxn10020_c0), EC 6.2.1.2, 6.2.1.3
   ATP + CoA + Fatty acid (Anteiso-C17:1) ⇌ PPi + H+ + AMP + Anteiso-C17:1 CoA  (cytosol)
   Genes: JH815513_1_61 or JH815513_1_62 or JH815514_1_201 or JH815514_1_47

88. fatty-acid--CoA ligase (Iso-C17:1) (rxn10021_c0), EC 6.2.1.2, 6.2.1.3
   ATP + CoA + Fatty acid (Iso-C17:1) ⇌ PPi + H+ + AMP + Iso-C17:1 CoA  (cytosol)
   Genes: JH815513_1_61 or JH815513_1_62 or JH815514_1_201 or JH815514_1_47

89. fatty-acid--CoA ligase (Iso-C14:0) (rxn10404_c0), EC 6.2.1.2, 6.2.1.3
   ATP + CoA + fa1 → PPi + AMP + Iso-C14:0 CoA  (cytosol)
   Genes: JH815513_1_61 or JH815513_1_62 or JH815514_1_201 or JH815514_1_47

90. fatty-acid--CoA ligase (anteiso-C15:0) (rxn10405_c0), EC 6.2.1.2, 6.2.1.3
   ATP + CoA + fa4 → PPi + AMP + Anteiso-C15:0 CoA  (cytosol)
   Genes: JH815513_1_61 or JH815513_1_62 or JH815514_1_201 or JH815514_1_47

91. fatty-acid--CoA ligase (Iso-C15:0) (rxn10406_c0), EC 6.2.1.2, 6.2.1.3
   ATP + CoA + fa3 → PPi + AMP + Iso-C15:0 CoA  (cytosol)
   Genes: JH815513_1_61 or JH815513_1_62 or JH815514_1_201 or JH815514_1_47

92. fatty-acid--CoA ligase (Iso-C16:0) (rxn10407_c0), EC 6.2.1.2, 6.2.1.3
   ATP + CoA + fa6 → PPi + AMP + Iso-C16:0 CoA  (cytosol)
   Genes: JH815513_1_61 or JH815513_1_62 or JH815514_1_201 or JH815514_1_47

93. fatty-acid--CoA ligase (Iso-C17:0) (rxn10409_c0), EC 6.2.1.2, 6.2.1.3
   ATP + CoA + fa11 → PPi + AMP + Iso-C17:0 CoA  (cytosol)
   Genes: JH815513_1_61 or JH815513_1_62 or JH815514_1_201 or JH815514_1_47

94. acyl coa transferase (c18:1(c9)) (rxn12282_c0), EC 6.2.1.2, 6.2.1.3
   ATP + CoA + Oleate → PPi + H+ + AMP + cis-octadec-9-enoyl-coa  (cytosol)
   Genes: JH815513_1_61 or JH815513_1_62 or JH815514_1_201 or JH815514_1_47

95. b-ketoacyl synthetase (Iso-C14:0) (rxn13667_c0), EC 2.3.1.179, 2.3.1.41
   12 H+ + 8 NADPH + 4 Malonyl-acyl-carrierprotein- + Iso-C6:0 ACP → 4 H2O + 8 NADP + 4 CO2 + 4 ACP + Iso-C14:0 ACP  (cytosol)
   Genes: JH815513_1_288

96. b-ketoacyl synthetase (Iso-C15:0) (rxn13668_c0), EC 2.3.1.179, 2.3.1.41
   12 H+ + 8 NADPH + 4 Malonyl-acyl-carrierprotein- + Iso-C7:0 ACP → 4 H2O + 8 NADP + 4 CO2 + 4 ACP + iso-C15:0 ACP  (cytosol)
   Genes: JH815513_1_288

97. b-ketoacyl synthetase (C15:0) (rxn13669_c0), EC 2.3.1.179, 2.3.1.41
   15 H+ + 10 NADPH + 5 Malonyl-acyl-carrierprotein- + Fatty Acid (n-C5:0 ACP) → 5 H2O + 10 NADP + 5 CO2 + 5 ACP + pentadecanoyl-ACP (n-C15:0ACP)  (cytosol)
   Genes: JH815513_1_288

98. b-ketoacyl synthetase (Iso-C16:0) (rxn13671_c0), EC 2.3.1.179, 2.3.1.41
   15 H+ + 10 NADPH + 5 Malonyl-acyl-carrierprotein- + Iso-C6:0 ACP → 5 H2O + 10 NADP + 5 CO2 + 5 ACP + Iso-C16:0 ACP  (cytosol)
   Genes: JH815513_1_288

99. b-ketoacyl synthetase (C17:0) (rxn13673_c0), EC 2.3.1.179, 2.3.1.41
   18 H+ + 12 NADPH + 6 Malonyl-acyl-carrierprotein- + Fatty Acid (n-C5:0 ACP) → 6 H2O + 12 NADP + 6 CO2 + 6 ACP + heptadecanoyl-ACP (n-C17:0ACP)  (cytosol)
   Genes: JH815513_1_288

100. RXN-9548 (rxn34724_c0), EC 3.1.2.14
   H2O + Stearoyl-[acyl-carrier protein] → H+ + ACP + ocdca  (cytosol)

Genes: JH815513_1_61, JH815513_1_62, JH815514_1_201, JH815514_1_47, JH815513_1_159, JH815513_1_290, JH815513_1_288, JH815513_1_292, JH815519_1_159, JH815519_1_173